One subsystem of FNEB6-bin-6 (celawson87/reverseEcology), a genome-scale metabolic model of an organism or community that the file does not name: 5 reactions and 8 genes.
The model file names no subsystems; reactions are grouped by the subsystem or pathway that their identifiers have in BiGG, VMH, KEGG or MetaCyc, so a group may be only a fragment of its pathway.

- 3-Hydroxypropanoyl-CoA <-> H2O + Acrylyl-CoA in the cytosol. 3-Hydroxypropionyl-CoA hydro-lyase (EC 4.2.1.116, 4.2.1.17), encoded by FNEB6-bin-6_CDS_6703 or FNEB6-bin-6_CDS_7813 or FNEB6-bin-6_CDS_7566.
- beta-Alanyl-CoA <-> NH3 + Acrylyl-CoA in the cytosol. beta alanyl CoA ammonia lyase acryloyl CoA forming (EC 4.3.1.6), encoded by FNEB6-bin-6_CDS_7570.
- L-Aspartate + H+ -> CO2 + beta-Alanine in the cytosol. L aspartate 1 carboxy lyase beta alanine forming (EC 4.1.1.11, 4.1.1.15), encoded by FNEB6-bin-6_CDS_6017.
- NADH + 2 H+ + beta-Alanine <-> H2O + NAD + 3-Aminopropanal in the cytosol. 3 aminopropanal NAD oxidoreductase (EC 1.2.1.-, 1.2.1.19, 1.2.1.3), encoded by FNEB6-bin-6_CDS_6504 or FNEB6-bin-6_CDS_5258.
- ATP + beta-Alanine + Pantoate -> PPi + AMP + 2 H+ + PAN in the cytosol. Pantoate beta alanine ligase AMP forming (EC 6.3.2.1), encoded by FNEB6-bin-6_CDS_6016.

Subsystem: beta-Alanine metabolism